A KEGG organism pathway
Organism: Segniliparus rotundus (Prokaryotes > Bacteria > Actinomycetota > Segniliparus)
Derived from the reference map by orthology, which does not show that the pathway is active here.

## Reaction sequence 1
(1) Pyruvate => (S)-2-Acetolactate. (S)-2-Acetolactate + CO2 <=> 2 Pyruvate (R00226, EC 2.2.1.6). Catalysed by acetolactate synthase I/II/III large subunit: Srot_2015; acetolactate synthase I/III small subunit: Srot_2014.
(2) (S)-2-Acetolactate <=> 3-Hydroxy-3-methyl-2-oxobutanoic acid (R05071, EC 1.1.1.86). Catalysed by ketol-acid reductoisomerase: Srot_2013.
(3) 3-Hydroxy-3-methyl-2-oxobutanoic acid => (R)-2,3-Dihydroxy-3-methylbutanoate. (R)-2,3-Dihydroxy-3-methylbutanoate + NADP+ <=> 3-Hydroxy-3-methyl-2-oxobutanoic acid + NADPH + H+ (R04440, EC 1.1.1.86). Catalysed by ketol-acid reductoisomerase: Srot_2013.
Alternative to steps 2-3: (S)-2-Acetolactate => (R)-2,3-Dihydroxy-3-methylbutanoate. (R)-2,3-Dihydroxy-3-methylbutanoate + NADP+ <=> (S)-2-Acetolactate + NADPH + H+ (R04439, EC 1.1.1.86). Catalysed by ketol-acid reductoisomerase: Srot_2013.
(4) (R)-2,3-Dihydroxy-3-methylbutanoate => 3-Methyl-2-oxobutanoic acid. (R)-2,3-Dihydroxy-3-methylbutanoate <=> 3-Methyl-2-oxobutanoic acid + H2O (R04441, EC 4.2.1.9). Catalysed by dihydroxy-acid dehydratase: Srot_1142.
(5) 3-Methyl-2-oxobutanoic acid <=> L-Valine. L-Valine + 2-Oxoglutarate <=> 3-Methyl-2-oxobutanoic acid + L-Glutamate (R01214, EC 2.6.1.42). Catalysed by branched-chain amino acid aminotransferase: Srot_1051.
(6) New starting compound: 2-Oxobutanoate => (S)-2-Aceto-2-hydroxybutanoate. Pyruvate + 2-Oxobutanoate <=> (S)-2-Aceto-2-hydroxybutanoate + CO2 (R08648, EC 2.2.1.6). Catalysed by acetolactate synthase I/II/III large subunit: Srot_2015; acetolactate synthase I/III small subunit: Srot_2014.
(7) (S)-2-Aceto-2-hydroxybutanoate <=> (R)-3-Hydroxy-3-methyl-2-oxopentanoate (R05069, EC 1.1.1.86). Catalysed by ketol-acid reductoisomerase: Srot_2013.
(8) (R)-3-Hydroxy-3-methyl-2-oxopentanoate => (R)-2,3-Dihydroxy-3-methylpentanoate. (R)-2,3-Dihydroxy-3-methylpentanoate + NADP+ <=> (R)-3-Hydroxy-3-methyl-2-oxopentanoate + NADPH + H+ (R05068, EC 1.1.1.86). Catalysed by ketol-acid reductoisomerase: Srot_2013.
(9) (R)-2,3-Dihydroxy-3-methylpentanoate => (S)-3-Methyl-2-oxopentanoic acid. (R)-2,3-Dihydroxy-3-methylpentanoate <=> (S)-3-Methyl-2-oxopentanoic acid + H2O (R05070, EC 4.2.1.9). Catalysed by dihydroxy-acid dehydratase: Srot_1142.
(10) (S)-3-Methyl-2-oxopentanoic acid <=> L-Isoleucine. L-Isoleucine + 2-Oxoglutarate <=> (S)-3-Methyl-2-oxopentanoic acid + L-Glutamate (R02199, EC 2.6.1.42). Catalysed by branched-chain amino acid aminotransferase: Srot_1051.

## Reaction sequence 2
(1) Oxaloacetate + Acetyl-CoA => Citrate. Citrate + CoA <=> Acetyl-CoA + H2O + Oxaloacetate (R00351, EC 2.3.3.1, 2.3.3.5). Catalysed by citrate synthase: Srot_0185; 2-methylcitrate synthase: Srot_2884.
(2) Citrate => Isocitrate. Citrate <=> cis-Aconitate + H2O (R01325, EC 4.2.1.3). Catalysed by aconitate hydratase A / 2-methylisocitrate dehydratase: Srot_1473. Then: Isocitrate <=> cis-Aconitate + H2O (R01900, EC 4.2.1.3). Catalysed by aconitate hydratase A / 2-methylisocitrate dehydratase: Srot_1473. Alternatively: Citrate <=> Isocitrate (R01324, EC 4.2.1.3). Catalysed by aconitate hydratase A / 2-methylisocitrate dehydratase: Srot_1473.
(3) Isocitrate => 2-Oxoglutarate. Isocitrate + NADP+ <=> Oxalosuccinate + NADPH + H+ (R01899, EC 1.1.1.42). Catalysed by isocitrate dehydrogenase: Srot_1311, Srot_1886. Then: Oxalosuccinate <=> 2-Oxoglutarate + CO2 (R00268, EC 1.1.1.42). Catalysed by isocitrate dehydrogenase: Srot_1311, Srot_1886. Alternatively: Isocitrate + NADP+ <=> 2-Oxoglutarate + CO2 + NADPH + H+ (R00267, EC 1.1.1.42). Catalysed by isocitrate dehydrogenase: Srot_1311, Srot_1886.

## Reaction sequence 3
(1) L-Glutamate => N-Acetyl-L-glutamate. Acetyl-CoA + L-Glutamate <=> CoA + N-Acetyl-L-glutamate (R00259, EC 2.3.1.1). Catalysed by amino-acid N-acetyltransferase: Srot_0929; glutamate N-acetyltransferase / amino-acid N-acetyltransferase: Srot_0980.
(2) N-Acetyl-L-glutamate => N-Acetyl-L-glutamate 5-phosphate. ATP + N-Acetyl-L-glutamate <=> ADP + N-Acetyl-L-glutamate 5-phosphate (R02649, EC 2.7.2.8). Catalysed by acetylglutamate kinase: Srot_0981.
(3) N-Acetyl-L-glutamate 5-phosphate => N-Acetyl-L-glutamate 5-semialdehyde. N-Acetyl-L-glutamate 5-semialdehyde + Orthophosphate + NADP+ <=> N-Acetyl-L-glutamate 5-phosphate + NADPH + H+ (R03443, EC 1.2.1.38). Catalysed by N-acetyl-gamma-glutamyl-phosphate reductase: Srot_0979.
(4) N-Acetyl-L-glutamate 5-semialdehyde => N-Acetylornithine. N-Acetylornithine + 2-Oxoglutarate <=> N-Acetyl-L-glutamate 5-semialdehyde + L-Glutamate (R02283, EC 2.6.1.11). Catalysed by acetylornithine/N-succinyldiaminopimelate aminotransferase: Srot_0982.
(5) N-Acetylornithine => L-Ornithine. N-Acetylornithine + L-Glutamate <=> L-Ornithine + N-Acetyl-L-glutamate (R02282, EC 2.3.1.35). Catalysed by glutamate N-acetyltransferase / amino-acid N-acetyltransferase: Srot_0980.

## Reaction sequence 4
(1) 3-Methyl-2-oxobutanoic acid + Acetyl-CoA => alpha-Isopropylmalate. alpha-Isopropylmalate + CoA <=> Acetyl-CoA + 3-Methyl-2-oxobutanoic acid + H2O (R01213, EC 2.3.3.13). Catalysed by 2-isopropylmalate synthase: Srot_2643.
(2) alpha-Isopropylmalate => (2R,3S)-3-Isopropylmalate. alpha-Isopropylmalate <=> 2-Isopropylmaleate + H2O (R03968, EC 4.2.1.33). Catalysed by 3-isopropylmalate/(R)-2-methylmalate dehydratase large subunit: Srot_1397; 3-isopropylmalate/(R)-2-methylmalate dehydratase small subunit: Srot_1398. Then: (2R,3S)-3-Isopropylmalate <=> 2-Isopropylmaleate + H2O (R04001, EC 4.2.1.33). Catalysed by 3-isopropylmalate/(R)-2-methylmalate dehydratase large subunit: Srot_1397; 3-isopropylmalate/(R)-2-methylmalate dehydratase small subunit: Srot_1398.
(3) (2R,3S)-3-Isopropylmalate => 4-Methyl-2-oxopentanoate. (2R,3S)-3-Isopropylmalate + NAD+ <=> (2S)-2-Isopropyl-3-oxosuccinate + NADH + H+ (R04426, EC 1.1.1.85). Catalysed by 3-isopropylmalate dehydrogenase: Srot_2053. Then: 4-Methyl-2-oxopentanoate + CO2 <=> (2S)-2-Isopropyl-3-oxosuccinate (R01652). Non-enzymatic.

## Reaction sequence 5 (genes listed for only part of it)
(1) Pyruvate => (R)-2-Methylmalate. Reaction R07399. No gene is listed for this step.
(2) (R)-2-Methylmalate => 2-Methylmaleate. (R)-2-Methylmalate <=> 2-Methylmaleate + H2O (R03896, EC 4.2.1.35). Catalysed by 3-isopropylmalate/(R)-2-methylmalate dehydratase large subunit: Srot_1397; 3-isopropylmalate/(R)-2-methylmalate dehydratase small subunit: Srot_1398.
(3) 2-Methylmaleate => D-erythro-3-Methylmalate. 2-Methylmaleate + H2O <=> D-erythro-3-Methylmalate (R03898, EC 4.2.1.35). Catalysed by 3-isopropylmalate/(R)-2-methylmalate dehydratase large subunit: Srot_1397; 3-isopropylmalate/(R)-2-methylmalate dehydratase small subunit: Srot_1398.
(4) D-erythro-3-Methylmalate => 2-Oxobutanoate. 2-Oxobutanoate + CO2 + NADH + H+ <=> D-erythro-3-Methylmalate + NAD+ (R00994, EC 1.1.1.85). Catalysed by 3-isopropylmalate dehydrogenase: Srot_2053.

## Further reactions
L-Aspartate => 4-Phospho-L-aspartate. ATP + L-Aspartate <=> ADP + 4-Phospho-L-aspartate (R00480, EC 2.7.2.4). Catalysed by aspartate kinase: Srot_2618.
4-Phospho-L-aspartate => L-Aspartate 4-semialdehyde. L-Aspartate 4-semialdehyde + Orthophosphate + NADP+ <=> 4-Phospho-L-aspartate + NADPH + H+ (R02291, EC 1.2.1.11). Catalysed by aspartate-semialdehyde dehydrogenase: Srot_2620.
2-Oxoglutarate <=> L-Glutamate. L-Alanine + 2-Oxoglutarate <=> Pyruvate + L-Glutamate (R00258, EC 2.6.1.2). Catalysed by alanine-synthesizing transaminase: Srot_1230.
2-Oxoglutarate => Succinyl-CoA. 2-Oxoglutarate + CoA + NAD+ <=> Succinyl-CoA + CO2 + NADH + H+ (R08549, EC 1.2.1.105). Catalysed by dihydrolipoyl dehydrogenase: Srot_1984; multifunctional 2-oxoglutarate metabolism enzyme: Srot_0714.
2-Oxoadipate => Glutaryl-CoA. 2-Oxoadipate + CoA + NAD+ <=> Glutaryl-CoA + CO2 + NADH + H+ (R01933, EC 1.2.1.-). Catalysed by dihydrolipoyl dehydrogenase: Srot_1984.
Pyruvate => Acetyl-CoA. Pyruvate + CoA + NAD+ <=> Acetyl-CoA + CO2 + NADH + H+ (R00209, EC 1.2.1.104). Catalysed by pyruvate dehydrogenase E1 component: Srot_1317, Srot_2734; dihydrolipoyl dehydrogenase: Srot_1984; pyruvate dehydrogenase E2 component (dihydrolipoyllysine-residue acetyltransferase): Srot_2097.
3-Methyl-2-oxobutanoic acid => 2-Methylpropanoyl-CoA. 3-Methyl-2-oxobutanoic acid + CoA + NAD+ <=> 2-Methylpropanoyl-CoA + CO2 + NADH + H+ (R01210, EC 1.2.1.25). Catalysed by dihydrolipoyl dehydrogenase: Srot_1984.
2-Oxobutanoate <=> (S)-2-Aminobutanoate. (S)-2-Aminobutanoate + 2-Oxoglutarate <=> 2-Oxobutanoate + L-Glutamate (R10991, EC 2.6.1.42). Catalysed by branched-chain amino acid aminotransferase: Srot_1051.
(S)-3-Methyl-2-oxopentanoic acid => (S)-2-Methylbutanoyl-CoA. (S)-3-Methyl-2-oxopentanoic acid + CoA + NAD+ <=> (S)-2-Methylbutanoyl-CoA + CO2 + NADH + H+ (R03171, EC 1.2.1.25). Catalysed by dihydrolipoyl dehydrogenase: Srot_1984.
alpha-Isopropylmalate => (2R,3S)-3-Isopropylmalate. (2R,3S)-3-Isopropylmalate <=> alpha-Isopropylmalate (R10170, EC 4.2.1.33). Catalysed by 3-isopropylmalate/(R)-2-methylmalate dehydratase large subunit: Srot_1397; 3-isopropylmalate/(R)-2-methylmalate dehydratase small subunit: Srot_1398.
(2R,3S)-3-Isopropylmalate => 4-Methyl-2-oxopentanoate. (2R,3S)-3-Isopropylmalate + NAD+ <=> 4-Methyl-2-oxopentanoate + CO2 + NADH + H+ (R10052, EC 1.1.1.85). Catalysed by 3-isopropylmalate dehydrogenase: Srot_2053.
4-Methyl-2-oxopentanoate <=> L-Leucine. L-Leucine + 2-Oxoglutarate <=> 4-Methyl-2-oxopentanoate + L-Glutamate (R01090, EC 2.6.1.42). Catalysed by branched-chain amino acid aminotransferase: Srot_1051.
4-Methyl-2-oxopentanoate => 3-Methylbutanoyl-CoA. 4-Methyl-2-oxopentanoate + CoA + NAD+ <=> 3-Methylbutanoyl-CoA + CO2 + NADH + H+ (R01651, EC 1.2.1.25). Catalysed by dihydrolipoyl dehydrogenase: Srot_1984.
2-(2'-Methylthio)ethylmalic acid <=> 3-(2'-Methylthio)ethylmalic acid (R08620, EC 4.2.1.170). Catalysed by 3-isopropylmalate/(R)-2-methylmalate dehydratase large subunit: Srot_1397.
Links 2-Oxo-5-methylthiopentanoic acid and Homomethionine. 2-Oxo-5-methylthiopentanoic acid + L-Amino acid <=> Homomethionine + 2-Oxo acid (R08622, EC 2.6.1.-). Catalysed by branched-chain amino acid aminotransferase: Srot_1051.
2-(3'-Methylthio)propylmalic acid <=> 3-(3'-Methylthio)propylmalic acid (R08624, EC 4.2.1.170). Catalysed by 3-isopropylmalate/(R)-2-methylmalate dehydratase large subunit: Srot_1397.
Links 2-Oxo-6-methylthiohexanoic acid and Dihomomethionine. 2-Oxo-6-methylthiohexanoic acid + L-Amino acid <=> Dihomomethionine + 2-Oxo acid (R08626, EC 2.6.1.-). Catalysed by branched-chain amino acid aminotransferase: Srot_1051.
2-(4'-Methylthio)butylmalic acid <=> 3-(4'-Methylthio)butylmalic acid (R08628, EC 4.2.1.170). Catalysed by 3-isopropylmalate/(R)-2-methylmalate dehydratase large subunit: Srot_1397.
2-(5'-Methylthio)pentylmalic acid <=> 3-(5'-Methylthio)pentylmalic acid (R08634, EC 4.2.1.170). Catalysed by 3-isopropylmalate/(R)-2-methylmalate dehydratase large subunit: Srot_1397.
2-(6'-Methylthio)hexylmalic acid <=> 3-(6'-Methylthio)hexylmalic acid (R08641, EC 4.2.1.170). Catalysed by 3-isopropylmalate/(R)-2-methylmalate dehydratase large subunit: Srot_1397.
2-(7'-Methylthio)heptylmalic acid <=> 3-(7'-Methylthio)heptylmalic acid (R08645, EC 4.2.1.170). Catalysed by 3-isopropylmalate/(R)-2-methylmalate dehydratase large subunit: Srot_1397.

Name of this pathway: 2-Oxocarboxylic acid metabolism - Segniliparus rotundus
KEGG pathway srt01210
Class: Pathway map

## Modules complete in this genome
Valine/isoleucine biosynthesis, pyruvate => valine / 2-oxobutanoate => isoleucine (M00019)
Ornithine biosynthesis, glutamate => ornithine (M00028)
Citrate cycle, first carbon oxidation, oxaloacetate => 2-oxoglutarate (M00010)
Citrate cycle, second carbon oxidation, 2-oxoglutarate => oxaloacetate (M00011)
Leucine biosynthesis, 2-oxoisovalerate => 2-oxoisocaproate (M00432)
Pyruvate oxidation, pyruvate => acetyl-CoA (M00307)
